Lactobacillus plantarum strain XJ25 (Tjmoutinho/Lactobacillus): Folate biosynthesis
Organism: Lactiplantibacillus plantarum
10 reactions and 8 genes.
The model file names no subsystems; reactions are grouped by the subsystem or pathway that their identifiers have in BiGG, VMH, KEGG or MetaCyc, so a group may be only a fragment of its pathway.

1. 2-amino-4-hydroxy-6-(D-erythro-1,2,3-trihydroxypropyl)-7,8-dihydropteridine glycolaldehyde-lyase (rxn02504_c), EC 4.1.2.25
   Dihydroneopterin <=> Glycolaldehyde + 6-hydroxymethyl dihydropterin  (cytosol)
   Genes: 1590_._290_._peg_._536

2. ATP:2-amino-4-hydroxy-6-hydroxymethyl-7,8-dihydropteridine 6'-pyrophosphotransferase (rxn02503_c), EC 2.7.6.3
   ATP + 6-hydroxymethyl dihydropterin <=> AMP + H+ + 2-Amino-4-hydroxy-6-hydroxymethyl-7-8-dihydropteridinediphosphate  (cytosol)
   Genes: 1590_._290_._peg_._537

3. 2-amino-4-hydroxy-6-hydroxymethyl-7,8-dihydropteridine-diphosphate:4-aminobenzoate 2-amino-4-hydroxydihydropteridine-6-methenyltransferase (rxn02201_c), EC 2.5.1.15
   ABEE + 2-Amino-4-hydroxy-6-hydroxymethyl-7-8-dihydropteridinediphosphate => PPi + H+ + Dihydropteroate  (cytosol)
   Genes: 1590_._290_._peg_._541 or 1590_._290_._peg_._2116

4. 2-amino-4-hydroxy-6-hydroxymethyl-7,8-dihydropteridine:4-aminobenzoate 2-amino-4-hydroxydihydropteridine-6-methenyltransferase (rxn02200_c), EC 2.5.1.15
   ABEE + 6-hydroxymethyl dihydropterin <=> H2O + Dihydropteroate  (cytosol)
   Genes: 1590_._290_._peg_._541 or 1590_._290_._peg_._2116

5. 7,8-dihydropteroate:L-glutamate ligase (ADP-forming) (rxn01603_c), EC 6.3.2.12, 6.3.2.17
   ATP + L-Glutamate + Dihydropteroate => ADP + Phosphate + H+ + Dihydrofolate  (cytosol)
   Genes: (1590_._290_._peg_._2499 or 1590_._290_._peg_._539) and (1590_._290_._peg_._2499 or 1590_._290_._peg_._539)

6. GTP 8,9-hydrolase (rxn00302_c), EC 3.5.4.16
   H2O + GTP => Formamidopyrimidine nucleoside triphosphate  (cytosol)
   Genes: 1590_._290_._peg_._538 or 1590_._290_._peg_._2771

7. formamidopyrimidine nucleoside triphosphate amidohydrolase (rxn03419_c), EC 3.5.4.16
   H2O + Formamidopyrimidine nucleoside triphosphate <=> Formate + H+ + 2,5-Diaminopyrimidine nucleoside triphosphate  (cytosol)
   Genes: 1590_._290_._peg_._538 or 1590_._290_._peg_._2771

8. 2,5-Diaminopyrimidine nucleoside triphosphate mutase (rxn03421_c), EC 3.5.4.16
   2,5-Diaminopyrimidine nucleoside triphosphate <=> 2,5-Diamino-6-(5'-triphosphoryl-3',4'-trihydroxy-2'-oxopentyl)- amino-4-oxopyrimidine  (cytosol)
   Genes: 1590_._290_._peg_._538 or 1590_._290_._peg_._2771

9. 2-Amino-4-hydroxy-6-(erythro-1,2,3-trihydroxypropyl) dihydropteridine triphosphate hydrolase (rxn03174_c), EC 3.5.4.16
   2,5-Diamino-6-(5'-triphosphoryl-3',4'-trihydroxy-2'-oxopentyl)- amino-4-oxopyrimidine => H2O + 7,8-Dihydroneopterin 3'-triphosphate  (cytosol)
   Genes: 1590_._290_._peg_._538 or 1590_._290_._peg_._2771

10. Tetrahydrofolate:L-glutamate gamma-ligase (ADP-forming) (rxn00689_c), EC 6.3.2.17
   ATP + L-Glutamate + Tetrahydrofolate => ADP + Phosphate + H+ + THF-L-glutamate  (cytosol)
   Genes: (1590_._290_._peg_._2499 or 1590_._290_._peg_._539) and (1590_._290_._peg_._2499 or 1590_._290_._peg_._539)